Cardiolipin Biosynthesis CL(i-13:0/i-16:0/a-17:0/i-21:0)[rac] (SMP0569517)

Organism: Bos taurus
Category: Metabolite Pathway / Metabolic
Propagated by homology from SMP0443805

Summary:
Cardiolipin (CL) is an important component of the inner mitochondrial membrane where it constitutes about 20% of the total lipid composition. It is essential for the optimal function of numerous enzymes that are involved in mitochondrial energy metabolism (Wikipedia). Cardiolipin biosynthesis occurs mainly in the mitochondria, but there also exists an alternative synthesis route for CDP-diacylglycerol that takes place in the endoplasmic reticulum. This second route may supplement this pathway. All membrane-localized enzymes are coloured dark green in the image. First, dihydroxyacetone phosphate (or glycerone phosphate) from glycolysis is used by the cytosolic enzyme glycerol-3-phosphate dehydrogenase [NAD(+)] to synthesize sn-glycerol 3-phosphate. Second, the mitochondrial outer membrane enzyme glycerol-3-phosphate acyltransferase esterifies an acyl-group to the sn-1 position of sn-glycerol 3-phosphate to form 1-acyl-sn-glycerol 3-phosphate (lysophosphatidic acid or LPA). Third, the enzyme 1-acyl-sn-glycerol-3-phosphate acyltransferase converts LPA into phosphatidic acid (PA or 1,2-diacyl-sn-glycerol 3-phosphate) by esterifying an acyl-group to the sn-2 position of the glycerol backbone. PA is then transferred to the inner mitochondrial membrane to continue cardiolipin synthesis. Fourth, magnesium-dependent phosphatidate cytidylyltransferase catalyzes the conversion of PA into CDP-diacylglycerol. Fifth, CDP-diacylglycerol--glycerol-3-phosphate 3-phosphatidyltransferase synthesizes phosphatidylglycerophosphate (PGP). Sixth, phosphatidylglycerophosphatase and protein-tyrosine phosphatase dephosphorylates PGP to form phosphatidylglycerol (PG). Last, cardiolipin synthase catalyzes the synthesis of cardiolipin by transferring a phosphatidyl group from a second CDP-diacylglycerol to PG. It requires a divalent metal cation cofactor.

Reactions among these elements:
1. Dihydroxyacetone phosphate + NADH => Glycerol 3-phosphate + NAD; catalyst: Glycerol-3-phosphate dehydrogenase [NAD(+)], cytoplasmic (GPD1)
2. Isotridecanoyl-CoA + Glycerol 3-phosphate => Coenzyme A + LysoPA(i-13:0/0:0); catalyst: Glycerol-3-phosphate acyltransferase
3. LysoPA(i-13:0/0:0) + Isohexadecanoyl-CoA => PA(i-13:0/i-16:0) + Coenzyme A; catalyst: 1-Acyl-sn-glycerol-3-phosphate acyltransferase epsilon
4. Cytidine triphosphate + PA(i-13:0/i-16:0) => Pyrophosphate + CDP-DG(i-13:0/i-16:0); catalyst: Phosphatidate cytidylyltransferase 2
5. CDP-DG(i-13:0/i-16:0) + Glycerol 3-phosphate => PGP(i-13:0/i-16:0) + Cytidine monophosphate; catalyst: CDP-diacylglycerol--glycerol-3-phosphate 3-phosphatidyltransferase, mitochondrial

Proteins:
Glycerol-3-phosphate dehydrogenase [NAD(+)], cytoplasmic (GPD1, Q5EA88); Glycerol-3-phosphate dehydrogenase [NAD(+)], cytoplasmic (GPD1, Q2HJE6); Phosphatidate cytidylyltransferase 2 (CDS2, A0JNC1); CDP-diacylglycerol--glycerol-3-phosphate 3-phosphatidyltransferase, mitochondrial (PGS1, Q2KJ28); Glycerol-3-phosphate acyltransferase; 1-Acyl-sn-glycerol-3-phosphate acyltransferase epsilon; Phosphatidylglycerophosphatase and protein-tyrosine phosphatase 1; Cardiolipin synthase

Genes in the diagram:
GPAM, AGPAT4, PTPMT1, CRLS1

Metabolites:
CDP-DG(a-17:0/i-21:0); CDP-DG(i-13:0/i-16:0); Coenzyme A; Cytidine monophosphate; Cytidine triphosphate; Dihydroxyacetone phosphate; Glycerol 3-phosphate; Hydrogen Ion; Isohexadecanoyl-CoA; Isotridecanoyl-CoA; LysoPA(i-13:0/0:0); NAD; NADH; PA(i-13:0/i-16:0); PG(16:0/16:0); PGP(i-13:0/i-16:0); Phosphate; Pyrophosphate; Water

References:
PMID 16305752, PMID 16276094, PMID 19393038